pyruvate fermentation to butanol I in Pseudomonas putida KT2440
Subsystem of RA11 (SystemsBioinformatics/pub-data), a genome-scale metabolic model of Pseudomonas putida KT2440. It holds 5 reactions and 7 genes.

reaction | equation | compartment | EC | gene rule | PMID
RXN-11662: (S)-3-hydroxybutyryl-CoA dehydrogenase;hydroxybutyryl-coA dehydrogenase;(S)-3-hydroxybutanoyl-CoA dehydrogeanse | NAD+ + (S)-3-hydroxybutanoyl-CoA <-> acetoacetyl-CoA + NADH + H+ | system | 1.1.1.35 | PP_3755 | -
ACETYL-COA-ACETYLTRANSFER-RXN: acetyl-CoA acetyltransferase;acetyl-CoA C-acetyltransferase;acetoacetyl-CoA beta-ketothiolase;acetoacetyl-CoA thiolase | 2 acetyl-CoA <-> acetoacetyl-CoA + CoA | system | 2.3.1.9 | PP_2215 or PP_3754 or PP_4636 | -
RXN-11667: (S)-3-hydroxybutanoyl-CoA hydro-lyase (crotonoyl-CoA-forming);3-hydroxybutyryl-CoA dehydratase;crotonase;(S)-3-hydroxybutanoyl-CoA hydratase;crotonyl-CoA hydratase | (S)-3-hydroxybutanoyl-CoA <-> crotonyl-CoA + H2O | system | 4.2.1.150 | PP_3732 | -
BUTYRYL-COA-DEHYDROGENASE-RXN: butyryl-CoA dehydrogenase;butanoyl-CoA dehydrogenase | crotonyl-CoA + ETF-Reduced -> butanoyl-CoA + ETF-Oxidized + H+ | system | 1.3.8.1 | PP_3725 | 13130521, 13319294, 13130522, 7601336
ENZRXN-201-RXN: butanol dehydrogenas;butanal reductase;butanal reducatase | butan-1-ol + NADP+ <-> butan-1-al + NADPH + H+ | system | - | PP_3547 | -

Genes: PP_3755, PP_2215, PP_3754, PP_4636, PP_3732, PP_3547, PP_3725